Fatty Acid Metabolism in an organism or community that the file does not name
Subsystem of ST32124_grampos_2022gapclosed (jeremymchacon/comets_protocols), a genome-scale metabolic model of an organism or community that the file does not name. It holds 17 reactions and 18 genes.
The model file names no subsystems; reactions are grouped by the subsystem or pathway that their identifiers have in BiGG, VMH, KEGG or MetaCyc, so a group may be only a fragment of its pathway.

1. Palmitoyl CoA desaturase  n C160CoA   n C161CoA, EC 1.14.19.1
   H+ + NADPH + O2 + Palmitoyl-CoA (n-C16:0CoA) => 2 H2O + Hexadecenoyl-CoA (n-C16:1CoA) + NADP+  (cytosol)
   Genes: G_ST2760742009 or ST2760743553

2. Stearoyl CoA desaturase  n C180CoA   n C181CoA, EC 1.14.19.1
   H+ + NADPH + O2 + Stearoyl-CoA (n-C18:0CoA) => 2 H2O + NADP+ + Octadecenoyl-CoA (n-C18:1CoA)  (cytosol)
   Genes: G_ST2760735103 or ST2760736008 or ST2760742009

3. PLCD
   H2O + Phosphatidyl 1D myo inositol => 1,2-Diacyl-sn-glycerol (dihexadecanoyl, n-C16:0) + H+ + 1D-myo-Inositol 1-phosphate  (cytosol)
   Genes: ST2760734960

4. Fatty acid oxidation (tetradecanoate)
   ATP + 7 CoA + 6 FAD + 6 H2O + 6 NAD+ + Tetradecanoate (n-C14:0) => 7 Acetyl-CoA + AMP + 6 FADH2 + 6 H+ + 6 NADH + Diphosphate  (cytosol)
   Genes: (G_ST2760736143 and ST2760740941 and ST2760741335) or (G_ST2760735995 and ST2760735996 and ST2760737398 and ST2760741459)

5. Fatty acid synthase  n C80   lumped reaction, EC 2.3.1.85
   Acetyl-CoA + 8 H+ + 3 Malonyl-CoA + 6 NADPH => 3 CO2 + 4 CoA + 2 H2O + 6 NADP+ + Octanoate (n-C8:0)  (cytosol)
   Genes: (G_ST2760735575 and ST2760738260) or (G_ST2760740939 and ST2760741196)

6. Fatty acid synthase  n C100, EC 2.3.1.85
   3 H+ + Malonyl-CoA + 2 NADPH + Octanoate (n-C8:0) => CO2 + CoA + Decanoate (n-C10:0) + H2O + 2 NADP+  (cytosol)
   Genes: (G_ST2760735575 and ST2760738260) or (G_ST2760740939 and ST2760741196)

7. Fatty acid synthase  n C120, EC 2.3.1.85
   Decanoate (n-C10:0) + 3 H+ + Malonyl-CoA + 2 NADPH => CO2 + CoA + Dodecanoate (n-C12:0) + H2O + 2 NADP+  (cytosol)
   Genes: (G_ST2760735575 and ST2760738260) or (G_ST2760740939 and ST2760741196)

8. Fatty acid synthase  n C140, EC 2.3.1.85
   Dodecanoate (n-C12:0) + 3 H+ + Malonyl-CoA + 2 NADPH => CO2 + CoA + H2O + 2 NADP+ + Tetradecanoate (n-C14:0)  (cytosol)
   Genes: G_ST2760740540 or (G_ST2760735575 and ST2760738260) or (G_ST2760740939 and ST2760741196)

9. Fatty acid synthase  n C160, EC 2.3.1.85
   3 H+ + Malonyl-CoA + 2 NADPH + Tetradecanoate (n-C14:0) => CO2 + CoA + H2O + Hexadecanoate (n-C16:0) + 2 NADP+  (cytosol)
   Genes: (G_ST2760735575 and ST2760738260) or (G_ST2760740939 and ST2760741196)

10. Fatty acid oxidation (n-C16:0)
   ATP + 8 CoA + 7 FAD + 7 H2O + Hexadecanoate (n-C16:0) + 7 NAD+ => 8 Acetyl-CoA + AMP + 7 FADH2 + 7 H+ + 7 NADH + Diphosphate  (cytosol)
   Genes: (G_ST2760736143 and ST2760740941 and ST2760741335) or (G_ST2760735995 and ST2760735996 and ST2760737398 and ST2760741459)

11. Fatty acid synthase  n C180, EC 2.3.1.85
   3 H+ + Hexadecanoate (n-C16:0) + Malonyl-CoA + 2 NADPH => CO2 + CoA + H2O + 2 NADP+ + Octadecanoate (n-C18:0)  (cytosol)
   Genes: (G_ST2760735575 and ST2760738260) or (G_ST2760740939 and ST2760741196)

12. Fatty acid oxidation (octadecanoate)
   ATP + 9 CoA + 8 FAD + 8 H2O + 8 NAD+ + Octadecanoate (n-C18:0) => 9 Acetyl-CoA + AMP + 8 FADH2 + 8 H+ + 8 NADH + Diphosphate  (cytosol)
   Genes: (G_ST2760736143 and ST2760740941 and ST2760741335) or (G_ST2760735995 and ST2760735996 and ST2760737398 and ST2760741459)

13. FAS200
   3 H+ + Malonyl-CoA + 2 NADPH + Octadecanoate (n-C18:0) => CO2 + CoA + H2O + 2 NADP+ + Arachidic acid  (cytosol)
   Genes: G_ST2760740939 and ST2760741196

14. Fatty acid synthase  n C181
   4 H+ + Hexadecanoate (n-C16:0) + Malonyl-CoA + 3 NADPH + O2 => CO2 + CoA + 3 H2O + 3 NADP+ + Octadecenoate (n-C18:1)  (cytosol)
   Genes: G_ST2760740939 and ST2760741196

15. FAO10
   ATP + 9 CoA + 7 FAD + 8 H2O + 8 NAD+ + Octadecenoate (n-C18:1) => 9 Acetyl-CoA + AMP + 7 FADH2 + 8 H+ + 8 NADH + Diphosphate  (cytosol)
   Genes: G_ST2760735995 and ST2760735996 and ST2760737398 and ST2760741459

16. Fatty acid synthase  n C161
   4 H+ + Malonyl-CoA + 3 NADPH + O2 + Tetradecanoate (n-C14:0) => CO2 + CoA + 3 H2O + Hexadecenoate (n-C16:1) + 3 NADP+  (cytosol)
   Genes: G_ST2760740939 and ST2760741196

17. FAO11
   ATP + 8 CoA + 6 FAD + 7 H2O + Hexadecenoate (n-C16:1) + 7 NAD+ => 8 Acetyl-CoA + AMP + 6 FADH2 + 7 H+ + 7 NADH + Diphosphate  (cytosol)
   Genes: G_ST2760735995 and ST2760735996 and ST2760737398 and ST2760741459